# Metabolic pathways - Salinirubellus salinus (part 5 of 5)
KEGG pathway ssai01100
Organism: Salinirubellus salinus (Prokaryotes > Archaea > Methanobacteriota > Salinirubellus)
Projected from a reference pathway through KEGG orthologs, so not all of it need apply to this organism.

Further reactions
  D-Fructose 1-phosphate <=> Glycerone phosphate. D-Fructose 1-phosphate <=> Glycerone phosphate + D-Glyceraldehyde (R02568, EC 4.1.2.13). Catalysed by fructose-bisphosphate aldolase, class I: N0B31_03645; fructose-bisphosphate aldolase / 2-amino-3,7-dideoxy-D-threo-hept-6-ulosonate synthase: N0B31_02060.
  beta-D-Glucose <=> beta-D-Glucose 6-phosphate. ATP + beta-D-Glucose <=> ADP + beta-D-Glucose 6-phosphate (R01600, EC 2.7.1.2). Catalysed by glucokinase: N0B31_03410.
  CMP <=> Cytidine. CMP + H2O <=> Cytidine + Orthophosphate (R00511, EC 3.1.3.5). Catalysed by 5'/3'-nucleotidase: N0B31_04915, surE.
  Cytidine <=> Uridine. Cytidine + H2O <=> Uridine + Ammonia (R01878, EC 3.5.4.5). Catalysed by cytidine deaminase: cdd (N0B31_08940).
  CMP <=> Cytidine. ATP + Cytidine <=> ADP + CMP (R00513, EC 2.7.1.48). Catalysed by uridine kinase: udk (N0B31_07170).
  CMP <=> Cytidine. UTP + Cytidine <=> UDP + CMP (R00516). Catalysed by uridine kinase: udk.
  CMP <=> Cytidine. GTP + Cytidine <=> GDP + CMP (R00517, EC 2.7.1.48). Catalysed by uridine kinase: udk.
  CMP <=> Cytidine. dATP + Cytidine <=> dADP + CMP (R01548). Catalysed by uridine kinase: udk.
  CMP <=> Cytidine. dGTP + Cytidine <=> dGDP + CMP (R02091). Catalysed by uridine kinase: udk.
  CMP <=> Cytidine. dCTP + Cytidine <=> dCDP + CMP (R02371). Catalysed by uridine kinase: udk.
  CMP <=> Cytidine. dUTP + Cytidine <=> dUDP + CMP (R02372). Catalysed by uridine kinase: udk.
  CDP <=> CMP. ATP + CMP <=> ADP + CDP (R00512, EC 2.7.4.25). Catalysed by CMP/dCMP kinase: N0B31_09325.
  dCTP <=> dUTP. dCTP + H2O <=> dUTP + Ammonia (R02325, EC 3.5.4.13). Catalysed by dCTP deaminase: dcd (N0B31_01500).
  dUDP <=> dUMP. ATP + dUMP <=> ADP + dUDP (R02098, EC 2.7.4.9). Catalysed by dTMP kinase: tmk.
  (S)-5-Amino-3-oxohexanoic acid <=> L-3-Aminobutyryl-CoA. (S)-5-Amino-3-oxohexanoic acid + Acetyl-CoA <=> L-3-Aminobutyryl-CoA + Acetoacetate (R10564, EC 2.3.1.247). Catalysed by 3-keto-5-aminohexanoate cleavage enzyme: N0B31_04995, N0B31_19240.
  L-Serine <=> 5,10-Methylenetetrahydromethanopterin. L-Serine + 5,6,7,8-Tetrahydromethanopterin <=> 5,10-Methylenetetrahydromethanopterin + Glycine + H2O (R09099, EC 2.1.2.1). Catalysed by glycine hydroxymethyltransferase: N0B31_07480.
  Heme <=> Heme O. Heme + H2O + trans,trans-Farnesyl diphosphate <=> Heme O + Diphosphate (R07411, EC 2.5.1.141). Catalysed by heme o synthase: cyoE (N0B31_03110).
  Heme O <=> Heme A. Heme O + H2O + 2 Acceptor <=> Heme A + 2 Reduced acceptor (R07412, EC 1.17.99.9). Catalysed by heme a synthase: N0B31_04830.
  alpha-D-Ribose 1-phosphate <=> D-Ribose 5-phosphate (R01057, EC 5.4.2.2, 5.4.2.7). Catalysed by phosphomannomutase / phosphoglucomutase: glmM; phosphopentomutase: N0B31_08915.
  UMP <=> Uridine. UMP + H2O <=> Uridine + Orthophosphate (R00963, EC 3.1.3.5). Catalysed by 5'/3'-nucleotidase: N0B31_04915, surE.
  UMP <=> Uracil. UMP + Diphosphate <=> Uracil + 5-Phospho-alpha-D-ribose 1-diphosphate (R00966, EC 2.4.2.9). Catalysed by uracil phosphoribosyltransferase: upp (N0B31_13520).
  UMP <=> Uridine. UTP + Uridine <=> UDP + UMP (R00967). Catalysed by uridine kinase: udk.
  UMP <=> Uridine. GTP + Uridine <=> GDP + UMP (R00968, EC 2.7.1.48). Catalysed by uridine kinase: udk.
  UMP <=> Uridine. ITP + Uridine <=> IDP + UMP (R00970). Catalysed by uridine kinase: udk.
  UMP <=> Uridine. dGTP + Uridine <=> dGDP + UMP (R01880). Catalysed by uridine kinase: udk.
  UMP <=> Uridine. dTTP + Uridine <=> dTDP + UMP (R02097). Catalysed by uridine kinase: udk.
  UMP <=> Uridine. dCTP + Uridine <=> dCDP + UMP (R02327). Catalysed by uridine kinase: udk.
  UMP <=> Uridine. dUTP + Uridine <=> dUDP + UMP (R02332). Catalysed by uridine kinase: udk.
  Riboflavin <=> FMN. CTP + Riboflavin <=> CDP + FMN (R08574, EC 2.7.1.161). Catalysed by riboflavin kinase, archaea type: N0B31_12080.
  Thiamin diphosphate <=> Thiamin triphosphate. Thiamin diphosphate + ADP <=> Thiamin triphosphate + AMP (R11319, EC 2.7.4.3). Catalysed by adenylate kinase: N0B31_09150, N0B31_14790.
  Inositol 1-phosphate <=> myo-Inositol. Inositol 1-phosphate + H2O <=> myo-Inositol + Orthophosphate (R01185, EC 3.1.3.25). Catalysed by myo-inositol-1(or 4)-monophosphatase: N0B31_07505.
  Links Ubiquinol and Ubiquinone. 2 Ubiquinol + Oxygen + 4 H+ <=> 2 Ubiquinone + 2 H2O + 4 H+ (R11325, EC 7.1.1.7). Catalysed by cytochrome bd ubiquinol oxidase subunit I: N0B31_15355; cytochrome bd ubiquinol oxidase subunit II: N0B31_15360.
  D-Glucuronolactone <=> D-Glucarate. D-Glucuronolactone + NAD+ + 2 H2O <=> D-Glucarate + NADH + H+ (R02957, EC 1.2.1.3). Catalysed by aldehyde dehydrogenase (NAD+): N0B31_10970, N0B31_11960.
  Adenosyl cobyrinate hexaamide <=> Adenosyl cobinamide. Adenosyl cobyrinate hexaamide + (R)-1-Aminopropan-2-ol <=> Adenosyl cobinamide + H2O (R05226, EC 3.5.1.90). Catalysed by adenosylcobinamide hydrolase: N0B31_11610.
  Indole-3-acetaldehyde <=> Indole-3-acetate. Indole-3-acetaldehyde + NAD+ + H2O <=> Indole-3-acetate + NADH + H+ (R02678, EC 1.2.1.3). Catalysed by aldehyde dehydrogenase (NAD+): N0B31_10970, N0B31_11960.
  (Indol-3-yl)acetamide <=> Indole-3-acetate. (Indol-3-yl)acetamide + H2O <=> Indole-3-acetate + Ammonia (R03096, EC 3.5.1.4). Catalysed by amidase: N0B31_20385.
  3-Indoleacetonitrile <=> Indole-3-acetate. 3-Indoleacetonitrile + 2 H2O <=> Indole-3-acetate + Ammonia (R03093, EC 3.5.5.1). Catalysed by nitrilase: N0B31_04295.
  L-Formylkynurenine <=> Formylanthranilate. L-Formylkynurenine + H2O <=> Formylanthranilate + L-Alanine (R03936, EC 3.7.1.3). Catalysed by kynureninase: kynU.
  Anthranilate <=> L-Kynurenine. L-Kynurenine + H2O <=> Anthranilate + L-Alanine (R00987, EC 3.7.1.3). Catalysed by kynureninase: kynU.
  3-Hydroxyanthranilate <=> Cinnavalininate. 2 3-Hydroxyanthranilate + 4 Oxygen <=> Cinnavalininate + 2 Superoxide + 2 Hydrogen peroxide + 2 H+ (R02670, EC 1.11.1.21). Catalysed by catalase-peroxidase: katG.
  Nicotinate D-ribonucleotide <=> Nicotinate. Nicotinate D-ribonucleotide + Diphosphate + ADP + Orthophosphate <=> Nicotinate + 5-Phospho-alpha-D-ribose 1-diphosphate + ATP + H2O + H+ (R01724, EC 6.3.4.21). Catalysed by nicotinate phosphoribosyltransferase: N0B31_13665.
  Nicotinate D-ribonucleotide <=> Nicotinate D-ribonucleoside. Nicotinate D-ribonucleotide + H2O <=> Nicotinate D-ribonucleoside + Orthophosphate (R03346, EC 3.1.3.5). Catalysed by 5'/3'-nucleotidase: N0B31_04915, surE.
  NAD+ <=> NADP+. ATP + NAD+ <=> ADP + NADP+ (R00104, EC 2.7.1.23). Catalysed by NAD+ kinase: N0B31_04405, N0B31_10075.
  NAD+ <=> Nicotinamide. NAD+ + Histone N6-acetyl-L-lysine + H2O <=> Nicotinamide + Histone-L-lysine + O-Acetyl-ADP-ribose + H+ (R10633, EC 2.3.1.286). Catalysed by NAD-dependent protein deacetylase/lipoamidase: N0B31_06680.
  NAD+ <=> Nicotinamide. NAD+ + Protein N6-acetyl-L-lysine + H2O <=> Nicotinamide + Protein lysine + O-Acetyl-ADP-ribose + H+ (R10634, EC 2.3.1.286). Catalysed by NAD-dependent protein deacetylase/lipoamidase: N0B31_06680.
  NAD+ <=> NADP+. NADPH + NAD+ + H+ <=> NADP+ + NADH + H+ (R13176, EC 7.1.1.1). Catalysed by proton-translocating NAD(P)+ transhydrogenase subunit alpha: N0B31_01170, N0B31_01175; proton-translocating NAD(P)+ transhydrogenase subunit beta: N0B31_01165.
  dGDP <=> dGTP. dGTP + Pyruvate <=> dGDP + Phosphoenolpyruvate (R01858, EC 2.7.1.40). Catalysed by pyruvate kinase: pyk.
  dCDP <=> dCMP. ATP + dCMP <=> ADP + dCDP (R01665, EC 2.7.4.25). Catalysed by CMP/dCMP kinase: N0B31_09325.
  L-Alanine <=> Pyruvate. L-Alanine + NAD+ + H2O <=> Pyruvate + Ammonia + NADH + H+ (R00396, EC 1.4.1.1). Catalysed by alanine dehydrogenase: N0B31_04620, N0B31_18605.
  2,3-Dihydroxytoluene <=> 2-Hydroxy-6-keto-2,4-heptadienoate. 2,3-Dihydroxytoluene + Oxygen <=> 2-Hydroxy-6-keto-2,4-heptadienoate (R04089, EC 1.13.11.2). Catalysed by catechol 2,3-dioxygenase: N0B31_07075.
  Formate <=> CO2. Formate + Coenzyme F420 <=> CO2 + Reduced coenzyme F420 (R10797, EC 1.17.98.3). Catalysed by formate dehydrogenase (coenzyme F420) alpha subunit: fdhF.
  4-Guanidinobutanamide <=> 4-Guanidinobutanoate. 4-Guanidinobutanamide + H2O <=> 4-Guanidinobutanoate + Ammonia (R03180, EC 3.5.1.4). Catalysed by amidase: N0B31_20385.
  Indole <=> L-Tryptophan. L-Tryptophan + H2O <=> Indole + Pyruvate + Ammonia (R00673, EC 4.1.99.1). Catalysed by tryptophanase: N0B31_15445.
  Indole <=> L-Tryptophan. L-Serine + Indole <=> L-Tryptophan + H2O (R00674, EC 4.2.1.20). Catalysed by tryptophan synthase alpha chain: trpA; tryptophan synthase beta chain: trpB.
  D-Glucono-1,5-lactone <=> D-Glucose. D-Glucose + Quinone <=> D-Glucono-1,5-lactone + Hydroquinone (R00305, EC 1.1.5.9). Catalysed by glucose dehydrogenase: N0B31_05585, N0B31_15790.
  O-Phospho-L-serine <=> L-Cysteine. O-Phospho-L-serine + Hydrogen sulfide <=> L-Cysteine + Orthophosphate (R07274, EC 2.5.1.47). Catalysed by cysteine synthase: N0B31_07010.
  Thymidine <=> dTMP. ATP + Thymidine <=> ADP + dTMP (R01567, EC 2.7.1.21). Catalysed by thymidine kinase: N0B31_07570.
  Thymidine <=> dTMP. dTMP + H2O <=> Thymidine + Orthophosphate (R01569, EC 3.1.3.5). Catalysed by 5'/3'-nucleotidase: N0B31_04915, surE.
  3-Oxopimeloyl-CoA <=> Glutaryl-CoA. 3-Oxopimeloyl-CoA + CoA <=> Glutaryl-CoA + Acetyl-CoA (R05586, EC 2.3.1.16). Catalysed by acetyl-CoA acyltransferase: N0B31_06590, N0B31_07685.
  Biotin <=> Biotinyl-5'-AMP. ATP + Biotin <=> Diphosphate + Biotinyl-5'-AMP (R01074, EC 6.3.4.15). Catalysed by BirA family transcriptional regulator, biotin operon repressor / biotin---[acetyl-CoA-carboxylase] ligase: N0B31_08195.
  Biotinyl-5'-AMP <=> Holo-[carboxylase]. Biotinyl-5'-AMP + Apo-[carboxylase] <=> AMP + Holo-[carboxylase] (R05145, EC 6.3.4.15). Catalysed by BirA family transcriptional regulator, biotin operon repressor / biotin---[acetyl-CoA-carboxylase] ligase: N0B31_08195.
  HCO3- <=> CO2. HCO3- + H+ <=> CO2 + H2O (R10092, EC 4.2.1.1). Catalysed by carbonic anhydrase: N0B31_12030.
  S-Adenosyl-L-homocysteine <=> S-Inosyl-L-homocysteine. S-Adenosyl-L-homocysteine + H2O <=> S-Inosyl-L-homocysteine + Ammonia (R00193, EC 3.5.4.28). Catalysed by 5-methylthioadenosine/S-adenosylhomocysteine deaminase: N0B31_13415.
  4a-Hydroxytetrahydrobiopterin <=> Dihydrobiopterin. 4a-Hydroxytetrahydrobiopterin <=> Dihydrobiopterin + H2O (R04734, EC 4.2.1.96). Catalysed by 4a-hydroxytetrahydrobiopterin dehydratase: N0B31_04855.
  Tetrahydrobiopterin <=> 7,8-Dihydrobiopterin. Tetrahydrobiopterin + NADP+ <=> 7,8-Dihydrobiopterin + NADPH + H+ (R11765, EC 1.5.1.3). Catalysed by dihydrofolate reductase: N0B31_09535.
  Molybdoenzyme molybdenum cofactor <=> Guanylyl molybdenum cofactor. Molybdoenzyme molybdenum cofactor + GTP <=> Guanylyl molybdenum cofactor + Diphosphate (R11581, EC 2.7.7.77). Catalysed by molybdenum cofactor guanylyltransferase: N0B31_05620.
  Propanoate <=> Propanoyl-CoA. ATP + Propanoate + CoA <=> ADP + Orthophosphate + Propanoyl-CoA (R00920, EC 6.2.1.13). Catalysed by acetate---CoA ligase (ADP-forming): N0B31_05350.
  Propanoate <=> Propanoyl-CoA. ATP + Propanoate + CoA <=> AMP + Diphosphate + Propanoyl-CoA (R00925, EC 6.2.1.1). Catalysed by acetyl-CoA synthetase: N0B31_02165, acs, N0B31_03215, N0B31_07030, N0B31_13990, N0B31_15205, N0B31_15520, N0B31_16065, N0B31_20330.
  myo-Inositol 4-phosphate <=> myo-Inositol. myo-Inositol 4-phosphate + H2O <=> myo-Inositol + Orthophosphate (R01186, EC 3.1.3.25). Catalysed by myo-inositol-1(or 4)-monophosphatase: N0B31_07505.
  4-Aminobutyraldehyde <=> 4-Aminobutanoate. 4-Aminobutyraldehyde + NADP+ + H2O <=> 4-Aminobutanoate + NADPH + H+ (R01986, EC 1.2.1.3). Catalysed by aldehyde dehydrogenase (NAD+): N0B31_10970, N0B31_11960.
  4-Aminobutyraldehyde <=> 4-Aminobutanoate. 4-Aminobutyraldehyde + NAD+ + H2O <=> 4-Aminobutanoate + NADH + H+ (R02549, EC 1.2.1.3). Catalysed by aldehyde dehydrogenase (NAD+): N0B31_10970, N0B31_11960.
  3,4-Dihydroxymandelaldehyde <=> 3,4-Dihydroxyphenylethyleneglycol. 3,4-Dihydroxyphenylethyleneglycol + NAD+ <=> 3,4-Dihydroxymandelaldehyde + NADH + H+ (R04880, EC 1.1.1.1). Catalysed by alcohol dehydrogenase: N0B31_11850, N0B31_12000, N0B31_19525.
  Creatinine <=> Creatine. Creatinine + H2O <=> Creatine (R01884, EC 3.5.2.10). Catalysed by creatinine amidohydrolase: N0B31_09495, N0B31_15285.
  N-Methylhydantoin <=> N-Carbamoylsarcosine. ATP + N-Methylhydantoin + 2 H2O <=> ADP + Orthophosphate + N-Carbamoylsarcosine (R03187, EC 3.5.2.14). Catalysed by N-methylhydantoinase A: N0B31_05885, N0B31_11190, N0B31_20195; N-methylhydantoinase B: N0B31_05890, N0B31_11185.
  sn-Glycerol 3-phosphate <=> Glycerol. ATP + Glycerol <=> ADP + sn-Glycerol 3-phosphate (R00847, EC 2.7.1.30). Catalysed by glycerol kinase: glpK (N0B31_08695).
  sn-Glycerol 3-phosphate <=> Glycerone phosphate. sn-Glycerol 3-phosphate + FAD <=> Glycerone phosphate + FADH2 (R00848, EC 1.1.5.3). Catalysed by glycerol-3-phosphate dehydrogenase: N0B31_08705.
  Acylglycerone phosphate <=> O-Alkylglycerone phosphate. Acylglycerone phosphate + Long-chain alcohol <=> O-Alkylglycerone phosphate + Long-chain acid anion (R04311, EC 2.5.1.26). Catalysed by alkyldihydroxyacetonephosphate synthase: N0B31_05450.
  1,2-Diacyl-3-alpha-D-glucosyl-sn-glycerol <=> alpha-Kojibiosyldiacylglycerol. UDP-glucose + 1,2-Diacyl-3-alpha-D-glucosyl-sn-glycerol <=> UDP + alpha-Kojibiosyldiacylglycerol (R05164, EC 2.4.1.208). Catalysed by 1,2-diacylglycerol-3-alpha-glucose alpha-1,2-glucosyltransferase: N0B31_03530.
  4-Deoxy-L-threo-hex-4-enopyranuronate <=> 5-Dehydro-4-deoxy-D-glucuronate (R13196, EC 4.2.99.25). Catalysed by unsaturated pyranuronate lyase: N0B31_03945.
  CDP-diacylglycerol <=> Phosphatidylglycerophosphate. CDP-diacylglycerol + sn-Glycerol 3-phosphate <=> CMP + Phosphatidylglycerophosphate (R01801, EC 2.7.8.5). Catalysed by CDP-diacylglycerol---glycerol-3-phosphate 3-phosphatidyltransferase: N0B31_14965.
  D-Glucose 6-phosphate <=> D-Glucose. ATP + D-Glucose <=> ADP + D-Glucose 6-phosphate (R00299, EC 2.7.1.2). Catalysed by glucokinase: N0B31_03410.
  D-Glucose 6-phosphate <=> D-Fructose 6-phosphate (R00771, EC 5.3.1.9). Catalysed by glucose-6-phosphate isomerase: N0B31_12475.
  Glutathione <=> Cys-Gly. Glutathione + H2O <=> Cys-Gly + L-Glutamate (R00494, EC 3.4.19.13). Catalysed by gamma-glutamyltranspeptidase / glutathione hydrolase: ggt (N0B31_15695), N0B31_20375.
  Glutathione <=> (5-L-Glutamyl)-L-amino acid. Glutathione + L-Amino acid <=> Cys-Gly + (5-L-Glutamyl)-L-amino acid (R01262, EC 2.3.2.2). Catalysed by gamma-glutamyltranspeptidase / glutathione hydrolase: ggt, N0B31_20375.
  R-S-Glutathione <=> R-S-Cysteinylglycine. R-S-Glutathione + H2O <=> R-S-Cysteinylglycine + L-Glutamate (R03916, EC 2.3.2.2). Catalysed by gamma-glutamyltranspeptidase / glutathione hydrolase: ggt, N0B31_20375.
  L-Asparagine <=> L-Aspartate. L-Asparagine + H2O <=> L-Aspartate + Ammonia (R00485, EC 3.5.1.1). Catalysed by L-asparaginase / beta-aspartyl-peptidase: N0B31_05025.
  Nitrile <=> Ammonia. Nitrile + 2 H2O <=> Carboxylate + Ammonia (R00540, EC 3.5.5.1). Catalysed by nitrilase: N0B31_04295.
  L-Asparagine <=> L-Aspartate. ATP + L-Aspartate + L-Glutamine + H2O <=> AMP + Diphosphate + L-Asparagine + L-Glutamate (R00578, EC 6.3.5.4). Catalysed by asparagine synthase (glutamine-hydrolysing): asnB (N0B31_19965).
  ITP <=> IDP. ITP + H2O <=> IDP + Orthophosphate (R00719, EC 3.6.1.73). Catalysed by inosine/xanthosine triphosphatase: N0B31_01090.
  ITP <=> IMP. ITP + H2O <=> IMP + Diphosphate (R00720, EC 3.6.1.66). Catalysed by XTP/dITP diphosphohydrolase: N0B31_10785.
  ITP <=> IDP. ATP + IDP <=> ADP + ITP (R00722, EC 2.7.4.6). Catalysed by nucleoside-diphosphate kinase: ndk.
  Ethanol <=> Acetaldehyde. Ethanol + NAD+ <=> Acetaldehyde + NADH + H+ (R00754, EC 1.1.1.1). Catalysed by alcohol dehydrogenase: N0B31_11850, N0B31_12000, N0B31_19525.
  D-Ribose <=> D-Ribose 5-phosphate. ATP + D-Ribose <=> ADP + D-Ribose 5-phosphate (R01051, EC 2.7.1.15). Catalysed by ribokinase: N0B31_19400.
  ADP-ribose <=> D-Ribose 5-phosphate. ADP-ribose + H2O <=> AMP + D-Ribose 5-phosphate (R01054, EC 3.6.1.13, 3.6.1.-). Catalysed by ADP-ribose diphosphatase: N0B31_11645, N0B31_17575.
  O-Acetyl-L-homoserine <=> L-Homocysteine. O-Acetyl-L-homoserine + Hydrogen sulfide <=> L-Homocysteine + Acetate (R01287, EC 2.5.1.49). Catalysed by O-acetylhomoserine (thiol)-lyase: N0B31_18535, N0B31_18545.
  D-Xylose <=> D-Xylono-1,4-lactone. D-Xylose + NADP+ <=> D-Xylono-1,4-lactone + NADPH + H+ (R12643, EC 1.1.1.424). Catalysed by D-xylose 1-dehydrogenase (NADP+, D-xylono-1,4-lactone-forming): N0B31_02385.
  Cob(I)alamin <=> Cobamide coenzyme. ATP + Cob(I)alamin <=> Triphosphate + Cobamide coenzyme (R01492, EC 2.5.1.17). Catalysed by cob(I)alamin adenosyltransferase: N0B31_07680; cob(I)alamin adenosyltransferase: N0B31_11600.
  Deoxycytidine <=> dCMP. dCMP + H2O <=> Deoxycytidine + Orthophosphate (R01664, EC 3.1.3.5). Catalysed by 5'/3'-nucleotidase: N0B31_04915, surE.
  Pyridoxal <=> Pyridoxine. Pyridoxine + NADP+ <=> Pyridoxal + NADPH + H+ (R01708, EC 1.1.1.65). Catalysed by pyridoxine 4-dehydrogenase: N0B31_13540.
  O-Acetyl-L-homoserine <=> L-Homoserine. Acetyl-CoA + L-Homoserine <=> CoA + O-Acetyl-L-homoserine (R01776, EC 2.3.1.31). Catalysed by homoserine O-acetyltransferase/O-succinyltransferase: metX.
  O-Acetyl-L-homoserine <=> L-Homocysteine. O-Acetyl-L-homoserine + Thiosulfate + Thioredoxin + H+ <=> L-Homocysteine + Sulfite + Thioredoxin disulfide + Acetate (R02026). Catalysed by O-acetylhomoserine (thiol)-lyase: N0B31_18535, N0B31_18545.
  Imidazole-4-acetaldehyde <=> Imidazole-4-acetate. Imidazole-4-acetaldehyde + NAD+ + H2O <=> Imidazole-4-acetate + NADH + H+ (R04065, EC 1.2.1.3). Catalysed by aldehyde dehydrogenase (NAD+): N0B31_10970, N0B31_11960.
  Nicotinamide-beta-riboside <=> Nicotinamide D-ribonucleotide. Nicotinamide D-ribonucleotide + H2O <=> Nicotinamide-beta-riboside + Orthophosphate (R02323, EC 3.1.3.5). Catalysed by 5'/3'-nucleotidase: N0B31_04915, surE.
  Nicotinamide D-ribonucleotide <=> NAD+. ATP + Nicotinamide D-ribonucleotide <=> Diphosphate + NAD+ (R00137, EC 2.7.7.1). Catalysed by nicotinamide-nucleotide adenylyltransferase: N0B31_00620.
  Nicotinamide D-ribonucleotide <=> Nicotinate D-ribonucleotide. Nicotinamide D-ribonucleotide + H2O <=> Nicotinate D-ribonucleotide + Ammonia (R02322, EC 3.5.1.42). Catalysed by nicotinamide-nucleotide amidase: N0B31_00675.
  Deoxycytidine <=> Deoxyuridine. Deoxycytidine + H2O <=> Deoxyuridine + Ammonia (R02485, EC 3.5.4.5). Catalysed by cytidine deaminase: cdd.
  Deoxyuridine <=> dUMP. ATP + Deoxyuridine <=> ADP + dUMP (R02099, EC 2.7.1.21). Catalysed by thymidine kinase: N0B31_07570.
  Deoxyuridine <=> dUMP. dUMP + H2O <=> Deoxyuridine + Orthophosphate (R02102, EC 3.1.3.5). Catalysed by 5'/3'-nucleotidase: N0B31_04915, surE.
  Deoxyuridine <=> Uracil. Deoxyuridine + Orthophosphate <=> Uracil + 2-Deoxy-D-ribose 1-phosphate (R02484, EC 2.4.2.3). Catalysed by uridine phosphorylase: N0B31_08945.
  (R)-S-Lactoylglutathione <=> Methylglyoxal. (R)-S-Lactoylglutathione <=> Glutathione + Methylglyoxal (R02530, EC 4.4.1.5). Catalysed by lactoylglutathione lyase: N0B31_02205, N0B31_08125.
  beta-D-Fructose 6-phosphate <=> alpha-D-Glucose 6-phosphate. alpha-D-Glucose 6-phosphate <=> beta-D-Fructose 6-phosphate (R02740, EC 5.3.1.9). Catalysed by glucose-6-phosphate isomerase: N0B31_12475.
  2-Deoxy-D-ribose 1-phosphate <=> 2-Deoxy-D-ribose 5-phosphate (R02749, EC 5.4.2.7). Catalysed by phosphopentomutase: N0B31_08915.
  2-Deoxy-D-ribose 5-phosphate <=> D-Glyceraldehyde 3-phosphate. 2-Deoxy-D-ribose 5-phosphate <=> D-Glyceraldehyde 3-phosphate + Acetaldehyde (R01066, EC 4.1.2.4). Catalysed by deoxyribose-phosphate aldolase: deoC (N0B31_04370).
  2-Deoxy-D-ribose 5-phosphate <=> Deoxyribose. 2-Deoxy-D-ribose 5-phosphate + ADP <=> Deoxyribose + ATP (R02750, EC 2.7.1.15). Catalysed by ribokinase: N0B31_19400.
  3-Oxoacyl-[acyl-carrier protein] <=> (3R)-3-Hydroxyacyl-[acyl-carrier protein]. (3R)-3-Hydroxyacyl-[acyl-carrier protein] + NADP+ <=> 3-Oxoacyl-[acyl-carrier protein] + NADPH + H+ (R02767, EC 1.1.1.100). Catalysed by 3-oxoacyl-[acyl-carrier protein] reductase: N0B31_05280, N0B31_06735, N0B31_10650, fabG.
  XTP <=> Xanthosine 5'-phosphate. XTP + H2O <=> Xanthosine 5'-phosphate + Diphosphate (R02720, EC 3.6.1.66). Catalysed by XTP/dITP diphosphohydrolase: N0B31_10785.
  4-Trimethylammoniobutanal <=> 4-Trimethylammoniobutanoate. 4-Trimethylammoniobutanal + NAD+ + H2O <=> 4-Trimethylammoniobutanoate + NADH + H+ (R03283, EC 1.2.1.3). Catalysed by aldehyde dehydrogenase (NAD+): N0B31_10970, N0B31_11960.
  3'-AMP <=> Adenosine. 3'-AMP + H2O <=> Adenosine + Orthophosphate (R01562, EC 3.1.3.6). Catalysed by 5'/3'-nucleotidase: N0B31_04915, surE.
  3'-UMP <=> Uridine. 3'-UMP + H2O <=> Uridine + Orthophosphate (R01877, EC 3.1.3.6). Catalysed by 5'/3'-nucleotidase: N0B31_04915, surE.
  Carbamate <=> Carbamoyl phosphate. ATP + Carbamate <=> ADP + Carbamoyl phosphate (R01395, EC 2.7.2.2, 6.3.5.5). Catalysed by carbamate kinase: arcC; carbamoyl-phosphate synthase large subunit: carB; carbamoyl-phosphate synthase small subunit: carA.
  L-Selenocysteine <=> L-Alanine + Hydrogen selenide. L-Selenocysteine + Reduced acceptor <=> Hydrogen selenide + L-Alanine + Acceptor (R03599, EC 4.4.1.16). Catalysed by cysteine desulfurase / selenocysteine lyase: N0B31_18385.
  Glutaminyl-tRNA <=> L-Glutamyl-tRNA(Gln). Glutaminyl-tRNA + L-Glutamate + Orthophosphate + ADP <=> L-Glutamyl-tRNA(Gln) + L-Glutamine + ATP + H2O (R03905, EC 6.3.5.7). Catalysed by aspartyl-tRNA(Asn)/glutamyl-tRNA(Gln) amidotransferase subunit A: gatA (N0B31_04665), N0B31_20350; aspartyl-tRNA(Asn)/glutamyl-tRNA(Gln) amidotransferase subunit B: gatB (N0B31_02120); aspartyl-tRNA(Asn)/glutamyl-tRNA(Gln) amidotransferase subunit C: gatC (N0B31_04660); glutamyl-tRNA(Gln) amidotransferase subunit E: gatE (N0B31_04960); glutamyl-tRNA(Gln) amidotransferase subunit D: gatD (N0B31_04695).
  3'-CMP <=> Cytidine. 3'-CMP + H2O <=> Cytidine + Orthophosphate (R02370, EC 3.1.3.6). Catalysed by 5'/3'-nucleotidase: N0B31_04915, surE.
  2-Methylbut-2-enoyl-CoA <=> (S)-2-Methylbutanoyl-CoA. (S)-2-Methylbutanoyl-CoA + Acceptor <=> 2-Methylbut-2-enoyl-CoA + Reduced acceptor (R03172, EC 1.3.8.7). Catalysed by acyl-CoA dehydrogenase: N0B31_05130, N0B31_06705, N0B31_15310, N0B31_16105, N0B31_19505, N0B31_20430, N0B31_20660.
  5-Hydroxyindoleacetaldehyde <=> 5-Hydroxyindoleacetate. 5-Hydroxyindoleacetaldehyde + NAD+ + H2O <=> 5-Hydroxyindoleacetate + H+ + NADH (R04903, EC 1.2.1.3). Catalysed by aldehyde dehydrogenase (NAD+): N0B31_10970, N0B31_11960.
  Se-Methyl-L-selenocysteine <=> Methaneselenol. Se-Methyl-L-selenocysteine + H2O <=> Pyruvate + Ammonia + Methaneselenol (R09366, EC 4.4.1.1). Catalysed by cystathionine gamma-lyase: N0B31_01540.
  Selenohomocysteine <=> L-Selenomethionine. Selenohomocysteine + 5-Methyltetrahydropteroyltri-L-glutamate <=> L-Selenomethionine + Tetrahydropteroyltri-L-glutamate (R09365, EC 2.1.1.14). Catalysed by 5-methyltetrahydropteroyltriglutamate--homocysteine methyltransferase: N0B31_05820, N0B31_05825.
  L-Selenomethionine <=> Methaneselenol. L-Selenomethionine + H2O <=> Methaneselenol + Ammonia + 2-Oxobutanoate (R04770, EC 4.4.1.1). Catalysed by cystathionine gamma-lyase: N0B31_01540.
  L-Selenomethionine <=> Selenomethionyl-tRNA(Met). ATP + L-Selenomethionine + tRNA(Met) <=> AMP + Diphosphate + Selenomethionyl-tRNA(Met) (R04773, EC 6.1.1.10). Catalysed by methionyl-tRNA synthetase: metG (N0B31_01300).
  Guanosine 3'-phosphate <=> Guanosine. Guanosine 3'-phosphate + H2O <=> Guanosine + Orthophosphate (R02148, EC 3.1.3.6). Catalysed by 5'/3'-nucleotidase: N0B31_04915, surE.
  trans-3-Chloroacrylic acid <=> trans-3-Chloroallyl aldehyde. trans-3-Chloroallyl aldehyde + H2O <=> trans-3-Chloroacrylic acid + 2 H+ (R05237, EC 1.2.1.3). Catalysed by aldehyde dehydrogenase (NAD+): N0B31_10970, N0B31_11960.
  trans-3-Chloroallyl aldehyde <=> trans-3-Chloro-2-propene-1-ol. trans-3-Chloro-2-propene-1-ol + NAD+ <=> trans-3-Chloroallyl aldehyde + NADH + H+ (R05233, EC 1.1.1.1). Catalysed by alcohol dehydrogenase: N0B31_11850, N0B31_12000, N0B31_19525.
  trans-3-Chloro-2-propene-1-ol <=> trans-1,3-Dichloropropene. trans-1,3-Dichloropropene + H2O <=> trans-3-Chloro-2-propene-1-ol + Hydrochloric acid (R05367, EC 3.8.1.5). Catalysed by haloalkane dehalogenase: N0B31_08820.
  cis-3-Chloroacrylic acid <=> cis-3-Chloroallyl aldehyde. cis-3-Chloroallyl aldehyde + H2O <=> cis-3-Chloroacrylic acid + 2 H+ (R05238, EC 1.2.1.3). Catalysed by aldehyde dehydrogenase (NAD+): N0B31_10970, N0B31_11960.
  cis-3-Chloroallyl aldehyde <=> cis-3-Chloro-2-propene-1-ol. cis-3-Chloro-2-propene-1-ol + NAD+ <=> cis-3-Chloroallyl aldehyde + NADH + H+ (R05234, EC 1.1.1.1). Catalysed by alcohol dehydrogenase: N0B31_11850, N0B31_12000, N0B31_19525.
  cis-3-Chloro-2-propene-1-ol <=> cis-1,3-Dichloropropene. cis-1,3-Dichloropropene + H2O <=> cis-3-Chloro-2-propene-1-ol + Hydrochloric acid (R05368, EC 3.8.1.5). Catalysed by haloalkane dehalogenase: N0B31_08820.
  Chloroacetic acid <=> Chloroacetaldehyde. Chloroacetaldehyde + NAD+ + H2O <=> Chloroacetic acid + NADH + H+ (R05286, EC 1.2.1.3). Catalysed by aldehyde dehydrogenase (NAD+): N0B31_10970, N0B31_11960.
  2-Chloroethanol <=> 1,2-Dichloroethane. 1,2-Dichloroethane + H2O <=> 2-Chloroethanol + Hydrochloric acid (R05284, EC 3.8.1.5). Catalysed by haloalkane dehalogenase: N0B31_08820.
  Chloroacetic acid <=> Glycolate. Chloroacetic acid + H2O <=> Glycolate + Hydrochloric acid (R05287, EC 3.8.1.2). Catalysed by 2-haloacid dehalogenase: N0B31_10755.
  4-Chlorocatechol <=> 5-Chloro-2-hydroxymuconic semialdehyde. 4-Chlorocatechol + Oxygen <=> 5-Chloro-2-hydroxymuconic semialdehyde (R05406, EC 1.13.11.2). Catalysed by catechol 2,3-dioxygenase: N0B31_07075.
  L-Allothreonine <=> Glycine. L-Allothreonine <=> Glycine + Acetaldehyde (R06171, EC 4.1.2.48). Catalysed by threonine aldolase: N0B31_17995.
  (R)-Lipoate <=> Lipoyl-AMP. ATP + (R)-Lipoate <=> Diphosphate + Lipoyl-AMP (R07770, EC 6.3.1.20). Catalysed by lipoate---protein ligase: N0B31_15920.
  (S)-2-Aminobutanoate <=> 2-Oxobutanoate. (S)-2-Aminobutanoate + 2-Oxoglutarate <=> 2-Oxobutanoate + L-Glutamate (R10991, EC 2.6.1.42). Catalysed by branched-chain amino acid aminotransferase: N0B31_00740, N0B31_12060.
  (R)-Lipoate <=> Enzyme N6-(lipoyl)lysine. ATP + (R)-Lipoate + [Lipoyl-carrier protein]-L-lysine <=> Protein N6-(lipoyl)lysine + AMP + Diphosphate (R11143, EC 6.3.1.20). Catalysed by lipoate---protein ligase: N0B31_15920.
  (R)-Lipoate <=> Lipoylprotein. ATP + (R)-Lipoate + Glycine cleavage system H <=> Lipoylprotein + AMP + Diphosphate (R12433, EC 6.3.1.20). Catalysed by lipoate---protein ligase: N0B31_15920.
  Dihydrolipoate <=> Dihydrolipoyl-AMP. ATP + Dihydrolipoate <=> Dihydrolipoyl-AMP + Diphosphate (R12434). Catalysed by lipoate---protein ligase: N0B31_15920.
  1,3,4,6-Tetrachloro-1,4-cyclohexadiene + H2O <=> 2,4,5-Trichloro-2,5-cyclohexadiene-1-ol + Hydrochloric acid (R05369, EC 3.8.1.5). Catalysed by haloalkane dehalogenase: N0B31_08820.
  2,4,5-Trichloro-2,5-cyclohexadiene-1-ol + H2O <=> 2,5-Dichloro-2,5-cyclohexadiene-1,4-diol + Hydrochloric acid (R05370, EC 3.8.1.5). Catalysed by haloalkane dehalogenase: N0B31_08820.

Other genes on the map
  ahaH (N0B31_12190): ATP synthase archaeal subunit H [K02107]
  N0B31_12175: V-type ATP synthase subunit E [K02121]
  N0B31_12165: V-type ATP synthase subunit F [K02122]
  N0B31_12185: V-type ATP synthase subunit I [K02123]
  ctaD (N0B31_03150): cytochrome c oxidase subunit I [K02274; EC 7.1.1.9]
  N0B31_15340: cbb3-type cytochrome c oxidase subunit I [K02274; EC 7.1.1.9]
  N0B31_19195: b(o/a)3-type cytochrome-c oxidase subunit 1 [K02274; EC 7.1.1.9]
  coxB (N0B31_02030): cytochrome c oxidase subunit II [K02275; EC 7.1.1.9]
  coxB (N0B31_03115): cytochrome c oxidase subunit II [K02275; EC 7.1.1.9]
  N0B31_19200: cytochrome c oxidase subunit II [K02275; EC 7.1.1.9]
  N0B31_03120: heme-copper oxidase subunit III [K02276; EC 7.1.1.9]
  N0B31_17070: 2Fe-2S iron-sulfur cluster-binding protein [K02639]
  N0B31_03710: FAD-dependent oxidoreductase [K03885; EC 1.6.5.9]
  N0B31_07610: NAD(P)/FAD-dependent oxidoreductase [K03885; EC 1.6.5.9]
  N0B31_02035: cbb3-type cytochrome c oxidase subunit I [K15408; EC 7.1.1.9]
  N0B31_03935: thiosulfate dehydrogenase (quinone) large subunit [K16937; EC 1.8.5.2]
  N0B31_03940: thiosulfate dehydrogenase (quinone) large subunit [K16937; EC 1.8.5.2]
  N0B31_05860: thiosulfate dehydrogenase (quinone) large subunit [K16937; EC 1.8.5.2]
  N0B31_14735: thiosulfate dehydrogenase (quinone) large subunit [K16937; EC 1.8.5.2]
  N0B31_09205: TIGR00300 family protein [K28013; EC 4.3.1.12]

Modules complete in this genome
  Valine/isoleucine biosynthesis, pyruvate => valine / 2-oxobutanoate => isoleucine (M00019)
  Cysteine biosynthesis, serine => cysteine (M00021)
  Tryptophan biosynthesis, chorismate => tryptophan (M00023)
  C10-C20 isoprenoid biosynthesis, bacteria (M00364)
  C10-C20 isoprenoid biosynthesis, archaea (M00365)
  De novo purine biosynthesis, PRPP + glutamine => IMP (M00048)
  Adenine ribonucleotide biosynthesis, IMP => ADP,ATP (M00049)
  De novo pyrimidine biosynthesis, glutamine (+ PRPP) => UMP (M00051)
  Pyrimidine ribonucleotide biosynthesis, UMP => UDP/UTP,CDP/CTP (M00052)
  beta-Oxidation, acyl-CoA synthesis (M00086)
  C1-unit interconversion, prokaryotes (M00140)
  Histidine degradation, histidine => N-formiminoglutamate => glutamate (M00045)
  Succinate dehydrogenase, prokaryotes (M00149)
  Citrate cycle, first carbon oxidation, oxaloacetate => 2-oxoglutarate (M00010)
  Citrate cycle, second carbon oxidation, 2-oxoglutarate => oxaloacetate (M00011)
  Glyoxylate cycle (M00012)
  Glycolysis, core module involving three-carbon compounds (M00002)
  PRPP biosynthesis, ribose-5P => PRPP (M00005)
  Citrate cycle (TCA cycle, Krebs cycle) (M00009)
  Threonine biosynthesis, aspartate => homoserine => threonine (M00018)
  F420 biosynthesis, archaea (M00378)
  Propanoyl-CoA metabolism, propanoyl-CoA => succinyl-CoA (M00741)
  Ornithine biosynthesis, mediated by LysW, glutamate => ornithine (M00763)
  Isoleucine biosynthesis, pyruvate => 2-oxobutanoate (M00535)
  Cytochrome c oxidase, prokaryotes (M00155)
  Glycine cleavage system (M00621)
  Isoleucine biosynthesis, threonine => 2-oxobutanoate => isoleucine (M00570)
  V/A-type ATPase, prokaryotes (M00159)
  Leucine biosynthesis, 2-oxoisovalerate => 2-oxoisocaproate (M00432)
  CAM (Crassulacean acid metabolism), dark (M00168)
  Pyruvate oxidation, pyruvate => acetyl-CoA (M00307)
  C5 isoprenoid biosynthesis, mevalonate pathway, archaea (M00849)
  Arginine biosynthesis, ornithine => arginine (M00844)
  Molybdenum cofactor biosynthesis, GTP => molybdenum cofactor (M00880)
  Coenzyme A biosynthesis, archaea, 2-oxoisovalerate => 4-phosphopantoate => CoA (M00914)
  Pentose bisphosphate pathway (nucleoside degradation), archaea, nucleoside/NMP => 3-PGA/glycerone phosphate (M00968)
  UDP-GlcNAc biosynthesis, prokaryotes, Fru-6P => UDP-GlcNAc (M00909)
  Pyridoxal phosphate biosynthesis, R5P + glyceraldehyde-3P + glutamine => pyridoxal-P (M00916)
  Bacterioruberin biosynthesis, archaea, lycopene => bacterioruberin (M01041)
  UDP-ManNAcA biosynthesis, UDP-GlcNAc => UDP-ManNAcA (M01014)

Related pathways
  Glycolysis / Gluconeogenesis; Citrate cycle (TCA cycle); Pentose phosphate pathway; Pentose and glucuronate interconversions; Fructose and mannose metabolism; Galactose metabolism; Ascorbate and aldarate metabolism; Fatty acid biosynthesis; Fatty acid degradation; Ubiquinone and other terpenoid-quinone biosynthesis; Oxidative phosphorylation; Arginine biosynthesis; Purine metabolism; Pyrimidine metabolism; Alanine, aspartate and glutamate metabolism; Glycine, serine and threonine metabolism; Monobactam biosynthesis; Cysteine and methionine metabolism; Valine, leucine and isoleucine degradation; Valine, leucine and isoleucine biosynthesis; Lysine biosynthesis; Lysine degradation; Arginine and proline metabolism; Histidine metabolism; Tyrosine metabolism; Phenylalanine metabolism; Chlorocyclohexane and chlorobenzene degradation; Benzoate degradation; Tryptophan metabolism; Phenylalanine, tyrosine and tryptophan biosynthesis; Novobiocin biosynthesis; beta-Alanine metabolism; Taurine and hypotaurine metabolism; Selenocompound metabolism; Cyanoamino acid metabolism; D-Amino acid metabolism; Glutathione metabolism; Starch and sucrose metabolism; Amino sugar and nucleotide sugar metabolism; Streptomycin biosynthesis; Exopolysaccharide biosynthesis; Teichoic acid biosynthesis; Glycerolipid metabolism; Inositol phosphate metabolism; Glycerophospholipid metabolism; alpha-Linolenic acid metabolism; Pyruvate metabolism; Xylene degradation; Chloroalkane and chloroalkene degradation; Naphthalene degradation; Aminobenzoate degradation; Glyoxylate and dicarboxylate metabolism; Propanoate metabolism; Styrene degradation; Butanoate metabolism; C5-Branched dibasic acid metabolism; One carbon pool by folate; Methane metabolism; Carbon fixation by Calvin cycle; Other carbon fixation pathways; Thiamine metabolism; Riboflavin metabolism; Vitamin B6 metabolism; Nicotinate and nicotinamide metabolism; Pantothenate and CoA biosynthesis; Biotin metabolism; Lipoic acid metabolism; Folate biosynthesis; Porphyrin metabolism; Terpenoid backbone biosynthesis; Carotenoid biosynthesis; Pinene, camphor and geraniol degradation; Nitrogen metabolism; Sulfur metabolism; Biosynthesis of various alkaloids; Biosynthesis of various plant secondary metabolites
